Glycolysis / Gluconeogenesis in Roseiflexus castenholzii DSM 13941
Subsystem of KBase model GCF_000017805.1, a genome-scale metabolic model of Roseiflexus castenholzii DSM 13941. It holds 20 reactions and 33 genes.
The model file names no subsystems; reactions are grouped by the subsystem or pathway that their identifiers have in BiGG, VMH, KEGG or MetaCyc, so a group may be only a fragment of its pathway.

reaction | equation | compartment | EC | gene rule | PMID
rxn00148_c0: ATP:pyruvate 2-O-phosphotransferase | ATP + Pyruvate <=> ADP + Phosphoenolpyruvate + H+ | cytosol | 2.7.1.40 | RCAS_RS08660 | -
rxn00459_c0: 2-phospho-D-glycerate hydro-lyase (phosphoenolpyruvate-forming) | 2-Phospho-D-glycerate <=> H2O + Phosphoenolpyruvate | cytosol | 4.2.1.11 | RCAS_RS00405 | -
rxn03482_c0: Salicin 6-phosphate glucohydrolase | H2O + Salicin-6P => beta-D-Glucose 6-phosphate + Saligenin | cytosol | 3.2.1.86 | RCAS_RS07070 | -
rxn02380_c0: beta-D-Glucose 6-phosphate ketol-isomerase | beta-D-Glucose 6-phosphate <=> D-fructose-6-phosphate | cytosol | 5.3.1.9 | RCAS_RS03675 | -
rxn01977_c0: alpha-D-Glucose 6-phosphate ketol-isomerase | D-glucose-6-phosphate <=> beta-D-Glucose 6-phosphate | cytosol | 5.1.3.15, 5.3.1.9 | RCAS_RS03675 | -
rxn00781_c0: D-Glyceraldehyde-3-phosphate:NAD+ oxidoreductase(phosphorylating) | NAD + Phosphate + Glyceraldehyde3-phosphate <=> NADH + H+ + 1,3-Bisphospho-D-glycerate | cytosol | 1.2.1.12, 1.2.1.59 | RCAS_RS11930 and RCAS_RS16950 | -
rxn01100_c0: ATP:3-phospho-D-glycerate 1-phosphotransferase | ATP + 3-Phosphoglycerate <=> ADP + 1,3-Bisphospho-D-glycerate | cytosol | 2.7.2.3 | RCAS_RS10640 | -
rxn01103_c0: 3-Phospho-D-glyceroyl phosphate phosphohydrolase | H2O + 1,3-Bisphospho-D-glycerate => Phosphate + H+ + 3-Phosphoglycerate | cytosol | 3.6.1.7 | RCAS_RS01270 | -
rxn01106_c0: 2-Phospho-D-glycerate 2,3-phosphomutase | 2-Phospho-D-glycerate <=> 3-Phosphoglycerate | cytosol | 5.4.2.1, 5.4.2.11, 5.4.2.12 | (RCAS_RS17185 and RCAS_RS15605 and RCAS_RS00920) or RCAS_RS03380 | -
rxn00305_c0: GTP:oxaloacetate carboxy-lyase (adding GTP;phosphoenolpyruvate-forming) | Oxaloacetate + GTP => CO2 + GDP + Phosphoenolpyruvate | cytosol | 4.1.1.32 | RCAS_RS14690 | -
rxn00747_c0: D-glyceraldehyde-3-phosphate aldose-ketose-isomerase | Glyceraldehyde3-phosphate <=> Glycerone-phosphate | cytosol | 5.3.1.1 | RCAS_RS05065 | -
rxn08615_c0: glycogen synthase (ADPGlc) | ADPglucose + glycogen(n-1) <=> ADP + Glycogen | cytosol | 2.4.1.21 | RCAS_RS14375 | -
rxn03481_c0: Arbutin 6-phosphate glucohydrolase | H2O + Arbutin-6P => Quinol + beta-D-Glucose 6-phosphate | cytosol | 3.2.1.86 | RCAS_RS07070 | -
rxn00543_c0: Ethanol:NAD+ oxidoreductase | NAD + Ethanol <=> NADH + H+ + Acetaldehyde | cytosol | 1.1.1.1, 1.1.1.71 | RCAS_RS10210 and RCAS_RS22965 and RCAS_RS09165 | -
rxn00506_c0: Acetaldehyde:NAD+ oxidoreductase | H2O + NAD + Acetaldehyde => NADH + Acetate + 2 H+ | cytosol | 1.2.1.3, 1.2.1.5 | RCAS_RS13145 and RCAS_RS18120 and RCAS_RS00245 and RCAS_RS03145 and RCAS_RS06225 and RCAS_RS01435 | -
rxn00175_c0: Acetate:CoA ligase (AMP-forming) | ATP + CoA + Acetate <=> PPi + AMP + Acetyl-CoA + H+ | cytosol | 6.2.1.1 | RCAS_RS20420 and RCAS_RS20415 | -
rxn01871_c0: acetyl-CoA:enzyme N6-(dihydrolipoyl)lysine S-acetyltransferase | Acetyl-CoA + Dihydrolipoamide <=> CoA + S-Acetyldihydrolipoamide | cytosol | 2.3.1.12 | RCAS_RS10330 | -
rxn02342_c0: 2-(alpha-Hydroxyethyl)thiamine diphosphate:lipoamide | Lipoamide + 2-Hydroxyethyl-ThPP <=> TPP + S-Acetyldihydrolipoamide | cytosol | 1.2.4.1 | RCAS_RS09980 or (RCAS_RS10335 and RCAS_RS10340) | -
rxn00011_c0: pyruvate:thiamin diphosphate acetaldehydetransferase (decarboxylating) | Pyruvate + TPP + H+ => CO2 + 2-Hydroxyethyl-ThPP | cytosol | 1.2.4.1, 2.2.1.6, 4.1.1.1 | (RCAS_RS07975 and RCAS_RS07980) or RCAS_RS09980 or (RCAS_RS10335 and RCAS_RS10340) | -
rxn01171_c0: D-glucose 1-epimerase | D-Glucose <=> beta-D-Glucose | cytosol | 5.1.3.3 | RCAS_RS16275 | -